# Butanoate metabolism - Rhodococcus sp. PAMC28707
KEGG pathway rhpc00650
Organism: Rhodococcus sp. PAMC28707 (Prokaryotes > Bacteria > Actinomycetota > Rhodococcus)
The steps and any description are KEGG's general ones. This genome's genes are matched to them by orthology.
Only part of this genome's gene assignments is listed here.
Class: Metabolism > Carbohydrate metabolism

[Reactions]
  Acetyl-CoA <=> Acetoacetyl-CoA. 2 Acetyl-CoA <=> CoA + Acetoacetyl-CoA (R00238, EC 2.3.1.9). Catalysed by acetyl-CoA C-acetyltransferase: E5720_11565, E5720_17285.
  L-Glutamate => 4-Aminobutanoate. L-Glutamate <=> 4-Aminobutanoate + CO2 (R00261, EC 4.1.1.15). Catalysed by glutamate decarboxylase: E5720_11385.
  Pyruvate => (S)-2-Acetolactate. (S)-2-Acetolactate + CO2 <=> 2 Pyruvate (R00226, EC 2.2.1.6). Catalysed by acetolactate synthase I/III small subunit: ilvN (E5720_02450).
  Crotonoyl-CoA <=> (S)-3-Hydroxybutanoyl-CoA. (S)-3-Hydroxybutanoyl-CoA <=> Crotonoyl-CoA + H2O (R03026, EC 4.2.1.17). Catalysed by enoyl-CoA hydratase: E5720_15590.
